626932.0 (lanl/friendlyNets): Glycerophospholipid metabolism
Organism: Alistipes indistinctus
4 reactions and 2 genes.
The model file names no subsystems; reactions are grouped by the subsystem or pathway that their identifiers have in BiGG, VMH, KEGG or MetaCyc, so a group may be only a fragment of its pathway.

1. sn-Glycero-3-phosphocholine glycerophosphohydrolase, EC 3.1.4.2, 3.1.4.46
   Glycerophosphocholine + H2O → Choline + H+ + Glycerol-3-phosphate  (cytosol)
   Genes: BCG54112.1

2. sn-Glycerol-3-phosphate:NADP+ 2-oxidoreductase, EC 1.1.1.94
   NADP + Glycerol-3-phosphate ⇌ NADPH + H+ + Glycerone-phosphate  (cytosol)
   Genes: BCG54595.1

3. sn-Glycerol-3-phosphate:NAD+ 2-oxidoreductase, EC 1.1.1.8, 1.1.1.94
   NAD + Glycerol-3-phosphate ⇌ NADH + H+ + Glycerone-phosphate  (cytosol)
   Genes: BCG54595.1

4. sn-Glycero-3-phosphoethanolamine glycerophosphohydrolase, EC 3.1.4.2, 3.1.4.46
   H2O + Glycerophosphoethanolamine → Aminoethanol + H+ + Glycerol-3-phosphate  (cytosol)
   Genes: BCG54112.1

Genes: BCG54595.1, BCG54112.1